AGORA2 Escherichia coli ABU 83972: Butanoate metabolism
Organism: Escherichia coli ABU 83972
11 reactions and 13 genes.

reaction | equation | compartment | EC | gene rule | PMID
2HYDOGDH: 2-hydroxyglutarate dehydrogenase | 2-Oxoglutarate + H+ + NADH <=> 2-hydroxyglutarate + NAD+ | cytosol | 1.1.99.2 | WP_001305290.1 | -
ACACCTr: Acetyl-CoA:acetoacetyl-CoA transferase, reversible | Acetoacetyl-CoA + Acetate <=> Acetoacetate + Acetyl-CoA | cytosol | 2.8.3.8 | (ECABU_RS12965 or ECABU_RS09870 or ECABU_RS23090) and (ECABU_RS23090 or ECABU_RS09870 or ECABU_RS12970) | -
BDH: (R)-3-Hydroxybutanoate:NAD+ oxidoreductase | (R)-3-hydroxybutyrate + NAD+ <=> Acetoacetate + H+ + NADH | cytosol | 1.1.1.30 | ECABU_RS15215 | -
BUTCTr: Acetyl-CoA:butyrate-CoA transferase, reversible | Acetate + Butanoyl-CoA <=> Acetyl-CoA + Butyrate | cytosol | 2.8.3.8 | (ECABU_RS23090 or ECABU_RS09870 or ECABU_RS12970) and (ECABU_RS23090 or ECABU_RS09870 or ECABU_RS12965) | -
GLUTCOADH2: glutaryl-CoA dehydrogenase | FAD + glutaryl-CoA(5-) + H+ => crotonoyl-CoA(4-) + CO2 + FADH2 | cytosol | 1.3.8.6 | - | -
ACOAD1: acyl-CoA dehydrogenase (butanoyl-CoA) | crotonoyl-CoA(4-) + H+ + NADH <=> Butanoyl-CoA + NAD+ | cytosol | 1.3.8.1 | ECABU_RS01635 | -
MALDDH: malate decarboxylating oxidoreductase (decarboxylating) | D-Malate + NAD+ => CO2 + NADH + Pyruvate | cytosol | 1.1.1.83 | ECABU_RS10435 and ECABU_RS10435 | -
PHPB2i: acetoacetyl-CoA reductase reversible | Acetoacetyl-CoA + H+ + NADPH => (S)-3-hydroxybutanoyl-CoA(4-) + NADP+ | cytosol | - | WP_000982270.1 or WP_000982270.1 | -
3HBCOAE: (S)-3-Hydroxybutanoyl-coa[c] 3-epimerase | (S)-3-hydroxybutanoyl-CoA(4-) <=> (R)-3-hydroxybutanoyl-CoA(4-) | cytosol | 5.1.2.3 | (ECABU_RS21935 or ECABU_RS13545) or (ECABU_RS21935 or ECABU_RS13545) | -
SSALxr: succinate-semialdehyde dehydrogenase (NAD), reversible | H2O + NAD+ + Succinic semialdehyde <=> 2 H+ + NADH + Succinate | cytosol | 1.2.1.16, 1.2.1.24 | ECABU_RS08885 | -
SSALyr: succinate-semialdehyde dehydrogenase (NADP), reversible | H2O + NADP+ + Succinic semialdehyde <=> 2 H+ + NADPH + Succinate | cytosol | 1.2.1.16 | ECABU_RS14800 | -

Genes: WP_001305290.1, ECABU_RS21935, ECABU_RS13545, ECABU_RS12965, ECABU_RS09870, ECABU_RS23090, ECABU_RS12970, ECABU_RS01635, ECABU_RS15215, ECABU_RS10435, WP_000982270.1, ECABU_RS08885, ECABU_RS14800